Sulfur cycle - Synechocystis sp. IPPAS B-1465
KEGG pathway syo01320
Organism: Synechocystis sp. IPPAS B-1465 (Prokaryotes > Bacteria > Cyanobacteriota > Synechocystis)
Projected from a reference pathway through KEGG orthologs, so not all of it need apply to this organism.
Class: Pathway map

Sulfur is one of the six most common chemical elements CHNOPS that constitute living organisms. This map shows a biogeochemical cycle of sulfur compounds and how different microorganisms are responsible for chemical transformations under different environments including atmospheric, hydrospheric and lithospheric environments. Details of chemical reactions and responsible enzymes are shown in map00920 for Sulfur metabolism. Here chemical transformations are represented by KEGG modules, including sulfur reduction from elemental sulfur to hydrogen sulfide by sulfur-reducing bacteria and archaea, sulfide oxidation from hydrogen sulfide to elemental sulfur by sulfur-oxidizing phototrophs, sulfur oxidataion from thiosulfate to sulfate by sulfur-oxidizing chemotrophs, dissimilatory sulfate reduction by sulfate-reducing bacteria and archaea, and assimilatory sulfate reduction by both prokaryotes and eukaryotes excluding animals.

Assimilatory sulfate reduction, sulfate => H2S (module M00176, complete in this genome)
1. Sulfate => Adenylyl sulfate. ATP + Sulfate <=> Diphosphate + Adenylyl sulfate (R00529, EC 2.7.7.4). Catalysed by sulfate adenylyltransferase: sat (C7I86_09165).
2. Adenylyl sulfate => 3'-Phosphoadenylyl sulfate. ATP + Adenylyl sulfate <=> ADP + 3'-Phosphoadenylyl sulfate (R00509, EC 2.7.1.25). Catalysed by adenylylsulfate kinase: cysC (C7I86_01990).
3. 3'-Phosphoadenylyl sulfate => Sulfite. Thioredoxin + 3'-Phosphoadenylyl sulfate <=> Thioredoxin disulfide + Sulfite + Adenosine 3',5'-bisphosphate (R02021, EC 1.8.4.8). Catalysed by phosphoadenosine phosphosulfate reductase: C7I86_01205.
4. Sulfite => Hydrogen sulfide. Hydrogen sulfide + 6 Oxidized ferredoxin + 3 H2O <=> Sulfite + 6 Reduced ferredoxin + 6 H+ (R00859, EC 1.8.7.1). Catalysed by sulfite reductase (ferredoxin): C7I86_01525.

Further reactions
Hydrogen sulfide => L-Cysteine. O-Acetyl-L-serine + Hydrogen sulfide <=> L-Cysteine + Acetate (R00897, EC 2.5.1.47). Catalysed by cysteine synthase: C7I86_00445, cysK (C7I86_04505).

Modules complete in this genome
Cysteine biosynthesis, serine => cysteine (M00021)
Assimilatory sulfate reduction, sulfate => H2S (M00176)
